One subsystem of iCZ870_CGXII (zhangxinyuya/ecCZ870), a genome-scale metabolic model of an organism or community that the file does not name: 23 reactions and 20 genes.
The model file names no subsystems; reactions are grouped by the subsystem or pathway that their identifiers have in BiGG, VMH, KEGG or MetaCyc, so a group may be only a fragment of its pathway.

- Acetyl-CoA + L-Serine => CoA + O-Acetyl-L-serine in the cytosol. acetyl-CoA:L-serine O-acetyltransferase (EC 2.3.1.30), encoded by epsC.
- H2S + O-Acetyl-L-serine => Acetate + L-Cysteine in the cytosol. O3-acetyl-L-serine:hydrogen-sulfide 2-amino-2-carboxyethyltransferase (EC 2.5.1.47), encoded by cysK.
- H2O + L-Cysteine => NH3 + Pyruvate + H+ + H2S in the cytosol. L-Cysteine hydrogen-sulfide-lyase (deaminating; pyruvate-forming) (EC 4.4.1.28), encoded by CEY17_RS11335.
- H2O + D-Cysteine <=> NH3 + Pyruvate + H+ + H2S in the cytosol. D-cysteine sulfide-lyase (deaminating; pyruvate-forming) (EC 4.4.1.15), encoded by CEY17_RS12925.
- Sulfite + Mercaptopyruvate <=> Pyruvate + H2S2O3 in the cytosol. 3-Mercaptopyruvate:cyanide sulfurtransferase (EC 2.8.1.2), encoded by bioB.
- H2S2O3 + O-Acetyl-L-serine => Acetate + H+ + S-sulfocysteine in the cytosol. O3-Acetyl-L-serine acetate-lyase (adding hydrogen sulfide) (EC 2.5.1.47), encoded by cysK.
- H2S2O3 + O-Acetyl-L-homoserine + trdrd => Acetate + H+ + Sulfite + Homocysteine + trdox in the cytosol. O-acetyl-L-homoserine acetate-lyase (L-homocysteine forming) (EC 2.5.1.49), encoded by CEY17_RS03595.
- H2O + S-Adenosyl-homocysteine <=> Homocysteine + Adenosine in the cytosol. S-Adenosyl-L-homocysteine hydrolase (EC 3.3.1.1), encoded by ahcY.
- Homocysteine + 5-Methyltetrahydrofolate <=> L-Methionine + Tetrahydrofolate in the cytosol. 5-Methyltetrahydrofolate:L-homocysteine S-methyltransferase (EC 2.1.1.13), encoded by metE or metH.
- H2O + ATP + L-Methionine => Phosphate + PPi + S-Adenosyl-L-methionine + H+ in the cytosol. ATP:L-methionine S-adenosyltransferase (EC 2.5.1.6), encoded by metK.
- S-Adenosyl-L-methionine + DNA cytosine => S-Adenosyl-homocysteine + H+ + DNA 5-methylcytosine in the cytosol. S-Adenosyl-L-methionine:DNA (cytosine-5-)-methyltransferase (EC 2.1.1.37), encoded by CEY17_RS06325.
- H2O + S-Adenosyl-homocysteine <=> Adenine + S-Ribosylhomocysteine in the cytosol. S-Adenosyl-L-homocysteine homocysteinylribohydrolase (EC 3.2.2.9), encoded by CEY17_RS14265.
- H2O + 5-Methylthioadenosine <=> Adenine + 5-Methylthio-D-ribose in the cytosol. Methylthioadenosine methylthioribohydrolase (EC 3.2.2.16), encoded by CEY17_RS14265.
- L-Glutamate + 4-methylthio 2-oxobutyrate <=> 2-Oxoglutarate + L-Methionine in the cytosol. 2-keto-4-methylthiobutyrate transamination (EC 2.6.1.5), encoded by CEY17_RS04440.
- 2-Oxoglutarate + L-Cysteine <=> L-Glutamate + Mercaptopyruvate in the cytosol. L-Cysteine:2-oxoglutarate aminotransferase (EC 2.6.1.1), no gene assigned.
- NAD + 3-Mercaptolactate <=> NADH + H+ + Mercaptopyruvate in the cytosol. 3-Mercaptolactate:NAD+ oxidoreductase (EC 1.1.1.27), encoded by CEY17_RS14835 or lldD.
- Homocysteine + 5-Methyltetrahydropteroyltri-L-glutamate => L-Methionine + Tetrahydropteroyltri-L-glutamate in the cytosol. 5-Methyltetrahydropteroyltri-L-glutamate:L-homocysteine S-methyltransferase (EC 2.1.1.14), encoded by metE or metH.
- H2S + O-Acetyl-L-homoserine => Acetate + Homocysteine in the cytosol. O-acetyl-L-homoserine:hydrogen sulfide S-(3-amino-3-carboxypropyl)transferase (EC 2.5.1.49), encoded by CEY17_RS03595.
- L-Cysteine + O-Acetyl-L-homoserine => Acetate + H+ + Cystathionine in the cytosol. O-Acetyl-L-homoserine succinate-lyase (adding cysteine) (EC 2.5.1.48), encoded by CEY17_RS12390.
- Acetyl-CoA + L-Homoserine => CoA + O-Acetyl-L-homoserine in the cytosol. Acetyl-CoA:L-homoserine O-acetyltransferase (EC 2.3.1.31), encoded by CEY17_RS03590.
- Putrescine + S-Adenosylmethioninamine => H+ + 5-Methylthioadenosine + Spermidine in the cytosol. S-Adenosylmethioninamine:putrescine 3-aminopropyltransferase (EC 2.5.1.16), encoded by CEY17_RS13795.
- NAD + (2R)-3-Sulfolactate <=> NADH + H+ + 3-Sulfopyruvate in the cytosol. (R)-2-hydroxyacid:NAD+ oxidoreductase (EC 1.1.1.272), no gene assigned.
- NADPH + H+ + S-Glutathionyl-L-cysteine => NADP + GSH + L-Cysteine in the cytosol. L-cysteine,glutathione:NADP+ oxidoreductase (disulfide-forming) (EC 1.8.1.10), encoded by CEY17_RS03800 or trxB.

Genes: metK, ahcY, CEY17_RS14265, epsC, CEY17_RS11335, cysK, metE, metH, CEY17_RS03595, CEY17_RS03590, CEY17_RS12925, CEY17_RS13795, CEY17_RS14835, lldD, bioB, CEY17_RS12390, CEY17_RS04440, CEY17_RS03800, trxB, CEY17_RS06325

Subsystem: Cysteine and methionine metabolism